A KEGG organism pathway
Organism: Synechocystis sp. PCC 6803 PCC-P (Prokaryotes > Bacteria > Cyanobacteriota > Synechocystis)
Projected from a reference pathway through KEGG orthologs, so not all of it need apply to this organism.

## Reactions
* L-Formylkynurenine => L-Kynurenine. L-Formylkynurenine + H2O <=> Formate + L-Kynurenine (R01959, EC 3.5.1.9). Catalysed by arylformamidase: slr2121 (SYNPCCP_1481).
* 3-Hydroxyanthranilate => Cinnavalininate. 2 3-Hydroxyanthranilate + 4 Oxygen <=> Cinnavalininate + 2 Superoxide + 2 Hydrogen peroxide + 2 H+ (R02670, EC 1.11.1.21). Catalysed by catalase-peroxidase: katG (SYNPCCP_1398).
* Indole-3-acetaldehyde => Indole-3-acetate. Indole-3-acetaldehyde + NAD+ + H2O <=> Indole-3-acetate + NADH + H+ (R02678, EC 1.2.1.3). Catalysed by aldehyde dehydrogenase (NAD+): slr0091 (SYNPCCP_2600).
* (Indol-3-yl)acetamide => Indole-3-acetate. (Indol-3-yl)acetamide + H2O <=> Indole-3-acetate + Ammonia (R03096, EC 3.5.1.4). Catalysed by amidase: nylA (SYNPCCP_2560).
* 3-Indoleacetonitrile => Indole-3-acetate. 3-Indoleacetonitrile + 2 H2O <=> Indole-3-acetate + Ammonia (R03093, EC 3.5.5.1). Catalysed by nitrilase: merR (SYNPCCP_2752).
* Formylanthranilate => Anthranilate. Formylanthranilate + H2O <=> Formate + Anthranilate (R00988, EC 3.5.1.9). Catalysed by arylformamidase: slr2121.
* 2-Oxoadipate => Glutaryl-CoA. 2-Oxoadipate + CoA + NAD+ <=> Glutaryl-CoA + CO2 + NADH + H+ (R01933, EC 1.2.1.-). Catalysed by dihydrolipoyl dehydrogenase: phdD (SYNPCCP_0179).
* Acetoacetyl-CoA => Acetyl-CoA. 2 Acetyl-CoA <=> CoA + Acetoacetyl-CoA (R00238, EC 2.3.1.9). Catalysed by acetyl-CoA C-acetyltransferase: thl (SYNPCCP_1305).
* 5-Hydroxy-N-formylkynurenine => 5-Hydroxykynurenine. 5-Hydroxy-N-formylkynurenine + H2O <=> 5-Hydroxykynurenine + Formate (R04911, EC 3.5.1.9). Catalysed by arylformamidase: slr2121.
* 5-Hydroxyindoleacetaldehyde => 5-Hydroxyindoleacetate. 5-Hydroxyindoleacetaldehyde + NAD+ + H2O <=> 5-Hydroxyindoleacetate + H+ + NADH (R04903, EC 1.2.1.3). Catalysed by aldehyde dehydrogenase (NAD+): slr0091.

The pathway described above: Tryptophan metabolism - Synechocystis sp. PCC 6803 PCC-P
KEGG pathway syq00380
Class: Metabolism > Amino acid metabolism
